# Teichoic acid biosynthesis - Corallococcus macrosporus DSM 14697
KEGG pathway mmas00552
Organism: Corallococcus macrosporus DSM 14697 (Prokaryotes > Bacteria > Myxococcota > Corallococcus)
The steps and any description are KEGG's general ones. This genome's genes are matched to them by orthology.
Class: Metabolism > Glycan biosynthesis and metabolism

[Reactions]
- di-trans,poly-cis-Undecaprenyl diphosphate => di-trans,poly-cis-Undecaprenyl phosphate. di-trans,poly-cis-Undecaprenyl diphosphate + H2O <=> di-trans,poly-cis-Undecaprenyl phosphate + Orthophosphate (R05627, EC 3.6.1.27). Catalysed by undecaprenyl-diphosphatase: MYMAC_006218; undecaprenyl-diphosphatase: MYMAC_000621.
- UDP-N-acetyl-D-glucosamine + di-trans,poly-cis-Undecaprenyl phosphate => N-Acetyl-alpha-D-glucosaminyl-diphospho-ditrans,octacis-undecaprenol. UDP-N-acetyl-D-glucosamine + di-trans,poly-cis-Undecaprenyl phosphate <=> N-Acetyl-alpha-D-glucosaminyl-diphospho-ditrans,octacis-undecaprenol + UMP (R12859, EC 2.7.8.33). Catalysed by UDP-GlcNAc:undecaprenyl-phosphate/decaprenyl-phosphate GlcNAc-1-phosphate transferase: MYMAC_001066.
- N-Acetyl-alpha-D-glucosaminyl-diphospho-ditrans,octacis-undecaprenol + UDP-N-acetyl-D-mannosamine => N-Acetyl-beta-D-mannosaminyl-(1->4)-N-acetyl-alpha-D-glucosaminyl-diphospho-ditrans,octacis-undecaprenol. UDP-N-acetyl-D-mannosamine + N-Acetyl-alpha-D-glucosaminyl-diphospho-ditrans,octacis-undecaprenol <=> N-Acetyl-beta-D-mannosaminyl-(1->4)-N-acetyl-alpha-D-glucosaminyl-diphospho-ditrans,octacis-undecaprenol + UDP (R06129, EC 2.4.1.187). Catalysed by N-acetylglucosaminyldiphosphoundecaprenol N-acetyl-beta-D-mannosaminyltransferase: MYMAC_007170.
